Pathway: Pyruvate metabolism - Synechococcus sp. KORDI-49
KEGG pathway synr00620
Organism: Synechococcus sp. KORDI-49 (Prokaryotes > Bacteria > Cyanobacteriota > Synechococcus)
The steps and any description are KEGG's general ones. This genome's genes are matched to them by orthology.
Class: Metabolism > Carbohydrate metabolism

## Pyruvate oxidation, pyruvate => acetyl-CoA (module M00307, complete in this genome)
1. Pyruvate + Thiamin diphosphate => 2-(alpha-Hydroxyethyl)thiamine diphosphate. Pyruvate + Thiamin diphosphate <=> 2-(alpha-Hydroxyethyl)thiamine diphosphate + CO2 (R00014, EC 1.2.4.1). Catalysed by pyruvate dehydrogenase E1 component subunit alpha: KR49_13715; pyruvate dehydrogenase E1 component subunit beta: KR49_03000.
2. 2-(alpha-Hydroxyethyl)thiamine diphosphate + Enzyme N6-(lipoyl)lysine <=> [Dihydrolipoyllysine-residue acetyltransferase] S-acetyldihydrolipoyllysine + Thiamin diphosphate (R03270, EC 1.2.4.1). Catalysed by pyruvate dehydrogenase E1 component subunit alpha: KR49_13715; pyruvate dehydrogenase E1 component subunit beta: KR49_03000.
3. [Dihydrolipoyllysine-residue acetyltransferase] S-acetyldihydrolipoyllysine <=> Acetyl-CoA + Enzyme N6-(dihydrolipoyl)lysine. Acetyl-CoA + Enzyme N6-(dihydrolipoyl)lysine <=> CoA + [Dihydrolipoyllysine-residue acetyltransferase] S-acetyldihydrolipoyllysine (R02569, EC 2.3.1.12). Catalysed by pyruvate dehydrogenase E2 component (dihydrolipoyllysine-residue acetyltransferase): KR49_05210.
* Alternative to steps 1-3: Pyruvate => Acetyl-CoA. Pyruvate + CoA + NAD+ <=> Acetyl-CoA + CO2 + NADH + H+ (R00209, EC 1.2.1.104). Catalysed by pyruvate dehydrogenase E1 component subunit alpha: KR49_13715; pyruvate dehydrogenase E1 component subunit beta: KR49_03000; dihydrolipoyl dehydrogenase: KR49_13665; pyruvate dehydrogenase E2 component (dihydrolipoyllysine-residue acetyltransferase): KR49_05210.
4. Enzyme N6-(dihydrolipoyl)lysine <=> Enzyme N6-(lipoyl)lysine. Enzyme N6-(dihydrolipoyl)lysine + NAD+ <=> Enzyme N6-(lipoyl)lysine + NADH + H+ (R07618, EC 1.8.1.4). Catalysed by dihydrolipoyl dehydrogenase: KR49_13665.

## Further reactions
* Phosphoenolpyruvate => Oxaloacetate. Orthophosphate + Oxaloacetate <=> H2O + Phosphoenolpyruvate + CO2 (R00345, EC 4.1.1.31). Catalysed by phosphoenolpyruvate carboxylase: KR49_11055.
* Acetyl phosphate <=> Acetate. ATP + Acetate <=> ADP + Acetyl phosphate (R00315, EC 2.7.2.1). Catalysed by acetate kinase: KR49_09720.
* Phosphoenolpyruvate => Pyruvate. ATP + Pyruvate <=> ADP + Phosphoenolpyruvate (R00200, EC 2.7.1.40). Catalysed by pyruvate kinase: KR49_01815.
* Acetyl phosphate => Acetate. Acetyl phosphate + H2O <=> Acetate + Orthophosphate (R00317, EC 3.6.1.7). Catalysed by acylphosphatase: KR49_04775.
* Acetate <=> Acetyl adenylate. ATP + Acetate <=> Diphosphate + Acetyl adenylate (R00316, EC 6.2.1.1). Catalysed by acetyl-CoA synthetase: KR49_03230.
* Acetyl adenylate <=> Acetyl-CoA. Acetyl adenylate + CoA <=> AMP + Acetyl-CoA (R00236, EC 6.2.1.1). Catalysed by acetyl-CoA synthetase: KR49_03230.
* Acetyl-CoA => Malonyl-CoA. ATP + Acetyl-CoA + HCO3- <=> ADP + Orthophosphate + Malonyl-CoA (R00742, EC 6.4.1.2). Catalysed by acetyl-CoA carboxylase, biotin carboxylase subunit: KR49_06785; acetyl-CoA carboxylase carboxyl transferase subunit alpha: KR49_12755; acetyl-CoA carboxylase carboxyl transferase subunit beta: KR49_04450; acetyl-CoA carboxylase biotin carboxyl carrier protein: KR49_09070.
* Acetyl-CoA => alpha-Isopropylmalate. alpha-Isopropylmalate + CoA <=> Acetyl-CoA + 3-Methyl-2-oxobutanoic acid + H2O (R01213, EC 2.3.3.13). Catalysed by 2-isopropylmalate synthase: KR49_04875.
* Phosphoenolpyruvate => Pyruvate. Nucleoside triphosphate + Pyruvate <=> NDP + Phosphoenolpyruvate (R02320, EC 2.7.1.40). Catalysed by pyruvate kinase: KR49_01815.
* (S)-Malate <=> Fumarate. (S)-Malate <=> Fumarate + H2O (R01082, EC 4.2.1.2). Catalysed by fumarate hydratase, class II: KR49_05405.
* (S)-Malate <=> Oxaloacetate. (S)-Malate + FAD <=> Oxaloacetate + FADH2 (R01257, EC 1.1.5.4). Catalysed by malate dehydrogenase (quinone): KR49_13050.
* Acetaldehyde <=> Acetate. Acetaldehyde + NAD+ + H2O <=> Acetate + NADH + H+ (R00710, EC 1.2.1.3). Catalysed by aldehyde dehydrogenase (NAD+): KR49_11540.
* (R)-S-Lactoylglutathione => (R)-Lactate. (R)-S-Lactoylglutathione + H2O <=> Glutathione + (R)-Lactate (R01736, EC 3.1.2.6). Catalysed by hydroxyacylglutathione hydrolase: KR49_00245.
* (R)-S-Lactoylglutathione <=> Methylglyoxal. (R)-S-Lactoylglutathione <=> Glutathione + Methylglyoxal (R02530, EC 4.4.1.5). Catalysed by lactoylglutathione lyase: KR49_08015.

## Modules complete in this genome
* Pyruvate oxidation, pyruvate => acetyl-CoA (M00307)
